P3_F11 (Mvgnu/glyclact): Glycolysis / Gluconeogenesis
Organism: an organism or community that the file does not name
20 reactions and 34 genes.
The model file names no subsystems; reactions are grouped by the subsystem or pathway that their identifiers have in BiGG, VMH, KEGG or MetaCyc, so a group may be only a fragment of its pathway.

reaction | equation | compartment | EC | gene rule | PMID
Alcohol dehydrogenase (ethanol, NADP) | Ethanol + NADP+ ⇌ Acetaldehyde + H+ + NADPH | cytosol | 1.1.1.1, 1.1.1.184, 1.1.1.2, 1.1.1.21, 1.1.1.71 | GDKLPKPP_02361 or GDKLPKPP_02720 | -
Enolase | D-Glycerate 2-phosphate ⇌ H2O + Phosphoenolpyruvate | cytosol | 4.2.1.11 | GDKLPKPP_01882 | -
Pyruvate kinase | ADP + H+ + Phosphoenolpyruvate → ATP + Pyruvate | cytosol | 2.7.1.40 | GDKLPKPP_01085 or GDKLPKPP_02305 | -
L-lactate dehydrogenase | L-Lactate + NAD+ ⇌ H+ + NADH + Pyruvate | cytosol | 1.1.1.27 | GDKLPKPP_02402 | -
Pyruvate dehydrogenase | CoA + NAD+ + Pyruvate → Acetyl-CoA + CO2 + NADH | cytosol | 1.2.1.51, 1.2.4.1, 1.8.1.4, 2.3.1.12 | GDKLPKPP_00587 or GDKLPKPP_00991 or (GDKLPKPP_00546 and GDKLPKPP_00548 and GDKLPKPP_00549) or (GDKLPKPP_00362 and GDKLPKPP_00363 and GDKLPKPP_00364 and GDKLPKPP_00365) | -
Phosphoenolpyruvate synthase | ATP + H2O + Pyruvate → AMP + 2 H+ + Phosphoenolpyruvate + Phosphate | cytosol | 2.7.9.2 | GDKLPKPP_03660 | -
Glucose-1-phosphatase | D-Glucose 1-phosphate + H2O → D-Glucose + Phosphate | cytosol | 3.1.3.10 | GDKLPKPP_02457 | -
GalMr_2 | Alpha D-glucose ⇌ D-Glucose | cytosol | - | GDKLPKPP_02463 | -
Hexokinase (D-glucose:ATP) | ATP + D-Glucose → ADP + D-Glucose 6-phosphate + H+ | cytosol | 2.7.1.1, 2.7.1.2 | GDKLPKPP_01448 or GDKLPKPP_01964 | -
Glucose-6-phosphate phosphatase | D-Glucose 6-phosphate + H2O → D-Glucose + Phosphate | cytosol | 3.1.3.58, 3.1.3.9 | GDKLPKPP_02957 | -
Glucose-6-phosphate isomerase | D-Glucose 6-phosphate ⇌ D-Fructose 6-phosphate | cytosol | 5.3.1.9 | GDKLPKPP_01637 | -
Phosphofructokinase | ATP + D-Fructose 6-phosphate → ADP + D-Fructose 1,6-bisphosphate + H+ | cytosol | 2.7.1.11 | GDKLPKPP_01084 | -
Fructose-bisphosphate aldolase | D-Fructose 1,6-bisphosphate ⇌ Dihydroxyacetone phosphate + Glyceraldehyde 3-phosphate | cytosol | 4.1.2.13 | GDKLPKPP_02884 | -
Triose-phosphate isomerase | Dihydroxyacetone phosphate ⇌ Glyceraldehyde 3-phosphate | cytosol | 5.3.1.1 | GDKLPKPP_01884 | -
Glyceraldehyde-3-phosphate dehydrogenase | Glyceraldehyde 3-phosphate + NAD+ + Phosphate ⇌ 3-Phospho-D-glyceroyl phosphate + H+ + NADH | cytosol | 1.2.1.12, 1.2.1.59 | GDKLPKPP_01886 | -
Glyceraldehyde-3-phosphate dehydrogenase (NAD(P)+) (phosphorylating) | 3-Phospho-D-glyceroyl phosphate + H+ + NADPH → Glyceraldehyde 3-phosphate + NADP+ + Phosphate | cytosol | 1.2.1.13, 1.2.1.59 | GDKLPKPP_01098 or GDKLPKPP_02416 | -
Phosphoglycerate kinase | 3-Phospho-D-glycerate + ATP ⇌ 3-Phospho-D-glyceroyl phosphate + ADP | cytosol | 2.7.2.3 | GDKLPKPP_01885 | -
Fructose-bisphosphatase | D-Fructose 1,6-bisphosphate + H2O → D-Fructose 6-phosphate + Phosphate | cytosol | 3.1.3.11 | GDKLPKPP_02457 or GDKLPKPP_02887 | -
Glycine-cleavage complex | Dihydrolipolprotein H2S2X + NAD+ → H+ + Lipoylprotein S2X + NADH | cytosol | 1.8.1.4 | GDKLPKPP_00546 or GDKLPKPP_01478 | -
Phosphoglycerate mutase | D-Glycerate 2-phosphate ⇌ 3-Phospho-D-glycerate | cytosol | 5.4.2.1, 5.4.2.11, 5.4.2.12 | GDKLPKPP_00763 or GDKLPKPP_00897 or GDKLPKPP_01883 | -